One subsystem of Lactobacillus rhamnosus strain GR-1 (Tjmoutinho/Lactobacillus), a genome-scale metabolic model of Lacticaseibacillus rhamnosus: 7 reactions and 5 genes.
The model file names no subsystems; reactions are grouped by the subsystem or pathway that their identifiers have in BiGG, VMH, KEGG or MetaCyc, so a group may be only a fragment of its pathway.

- ATP + L-Lysine + UDP-N-acetylmuramoyl-L-alanyl-D-glutamate <-> ADP + Phosphate + H+ + UDP-N-acetylmuramoyl-L-alanyl-D-glutamyl-L-lysine in the cytosol. UDP-N-acetylmuramoyl-L-alanyl-D-glutamate:L-lysine gamma-ligase (ADP-forming) (EC 6.3.2.7), encoded by 47715_._331_._peg_._2926.
- H2O + Bactoprenyl diphosphate -> Phosphate + 2 H+ + Undecaprenylphosphate in the cytosol. Undecaprenyl-diphosphate phosphohydrolase (EC 3.6.1.27), encoded by 47715_._331_._peg_._2145.
- Undecaprenylphosphate + UDPMurAc(oyl-L-Ala-D-gamma-Glu-L-Lys-D-Ala-D-Ala) <-> UMP + MurAc(oyl-L-Ala-D-gamma-Glu-L-Lys-D-Ala-D-Ala)-diphospho- undecaprenol in the cytosol. UDPMurAc(oyl-L-Ala-D-gamma-Glu-L-Lys-D-Ala-D-Ala):undecaprenyl-phosphate phospho-N-acetylmuramoyl-pentapeptide-transferase (EC 2.7.8.13), encoded by 47715_._331_._peg_._2449.
- Undecaprenylphosphate + UDP-N-acetylmuramoyl-L-alanyl-D-glutamyl-6-carboxy-L-lysyl-D-alanyl- D-alanine <-> UMP + Undecaprenyl-diphospho-N-acetylmuramoyl-L-alanyl-D-glutamyl-meso-2-6-diaminopimeloyl-D-alanyl-D-alanine in the cytosol. UDP-N-acetylmuramoyl-L-alanyl-gamma-D-glutamyl-meso-2,6-diaminopimeloyl-D-alanyl-D-alanine:undecaprenyl-phosphate phospho-N-acetylmuramoyl-pentapeptide-transferase (EC 2.7.8.13), encoded by 47715_._331_._peg_._2449.
- UDP-N-acetylglucosamine + Undecaprenyl-diphospho-N-acetylmuramoyl-L-alanyl-D-glutamyl-meso-2-6-diaminopimeloyl-D-alanyl-D-alanine <-> UDP + Undecaprenyl-diphospho-N-acetylmuramoyl--N-acetylglucosamine-L-ala-D-glu-meso-2-6-diaminopimeloyl-D-ala-D-ala in the cytosol. UDP-N-acetyl-D-glucosamine:undecaprenyl-diphospho-N-acetylmuramoyl-L-alanyl-gamma-D-glutamyl-meso-2,6-diaminopimeloyl-D-alanyl-D-alanine 4-beta-N-acetylglucosaminlytransferase (EC 2.4.1.227), encoded by 47715_._331_._peg_._2451.
- UDP-N-acetylglucosamine + MurAc(oyl-L-Ala-D-gamma-Glu-L-Lys-D-Ala-D-Ala)-diphospho- undecaprenol <-> UDP + Undecaprenyl-diphospho-N-acetylmuramoyl-(N-acetylglucosamine)-L-alanyl-gamma-D-glutamyl-L-lysyl-D-alanyl-D-alanine in the cytosol. UDP-N-acetyl-D-glucosamine:N-acetyl-alpha-D-muramyl(oyl-L-Ala-gamma-D-Glu-L-Lys-D-Ala-D-Ala)-diphosphoundecaprenol 4-beta-N-acetylglucosaminlytransferase (EC 2.4.1.227), encoded by 47715_._331_._peg_._2451.
- ATP + NH3 + Undecaprenyl-diphospho-N-acetylmuramoyl-(N-acetylglucosamine)-L-alanyl-gamma-D-glutamyl-L-lysyl-D-alanyl-D-alanine -> ADP + Phosphate + H+ + Undecaprenyl-diphospho-N-acetylmuramoyl-(N-acetylglucosamine)-L-alanyl-D-isoglutaminyl-L-lysyl-D-alanyl-D-alanine in the cytosol. Undecaprenyl-diphospho-N-acetylmuramoyl-(N-acetylglucosamine)-L-alanyl-gamma-D-glutamyl-L-lysyl-D-alanyl-D-alanine:ammonia ligase (ADP-forming) (EC 6.3.5.-), encoded by 47715_._331_._peg_._748.

Subsystem: Peptidoglycan biosynthesis